# Cardiolipin Biosynthesis CL(i-13:0/18:2(9Z,11Z)/22:0/25:0) (SMP0702631)

Organism: Rattus norvegicus
Category: Metabolite Pathway / Metabolic
Propagated by homology from SMP0242204

## Description
Cardiolipin (CL) is an important component of the inner mitochondrial membrane where it constitutes about 20% of the total lipid composition. It is essential for the optimal function of numerous enzymes that are involved in mitochondrial energy metabolism (Wikipedia). Cardiolipin biosynthesis occurs mainly in the mitochondria, but there also exists an alternative synthesis route for CDP-diacylglycerol that takes place in the endoplasmic reticulum. This second route may supplement this pathway. All membrane-localized enzymes are coloured dark green in the image. First, dihydroxyacetone phosphate (or glycerone phosphate) from glycolysis is used by the cytosolic enzyme glycerol-3-phosphate dehydrogenase [NAD(+)] to synthesize sn-glycerol 3-phosphate. Second, the mitochondrial outer membrane enzyme glycerol-3-phosphate acyltransferase esterifies an acyl-group to the sn-1 position of sn-glycerol 3-phosphate to form 1-acyl-sn-glycerol 3-phosphate (lysophosphatidic acid or LPA). Third, the enzyme 1-acyl-sn-glycerol-3-phosphate acyltransferase converts LPA into phosphatidic acid (PA or 1,2-diacyl-sn-glycerol 3-phosphate) by esterifying an acyl-group to the sn-2 position of the glycerol backbone. PA is then transferred to the inner mitochondrial membrane to continue cardiolipin synthesis. Fourth, magnesium-dependent phosphatidate cytidylyltransferase catalyzes the conversion of PA into CDP-diacylglycerol. Fifth, CDP-diacylglycerol--glycerol-3-phosphate 3-phosphatidyltransferase synthesizes phosphatidylglycerophosphate (PGP). Sixth, phosphatidylglycerophosphatase and protein-tyrosine phosphatase dephosphorylates PGP to form phosphatidylglycerol (PG). Last, cardiolipin synthase catalyzes the synthesis of cardiolipin by transferring a phosphatidyl group from a second CDP-diacylglycerol to PG. It requires a divalent metal cation cofactor.

## References
PMID 15057822, PMID 22673903, PMID 15489334, PMID 15632090